ModelinRefCondition_q8h2 (SystemsBioinformatics/cbmpy): Transport, Outer Membrane Porin
Organism: an organism or community that the file does not name
44 reactions.
The model file names no subsystems; reactions are grouped by the subsystem or pathway that their identifiers have in BiGG, VMH, KEGG or MetaCyc, so a group may be only a fragment of its pathway.

1. calcium (Ca+2) transport via diffusion (extracellular to periplasm) (CA2tex), EC 3.6.3.8
   Calcium [extracellular space] <=> Calcium [periplasm]

2. L-glutamate transport via diffusion (extracellular to periplasm) (GLUtex)
   L-Glutamate [extracellular space] <=> L-Glutamate [periplasm]

3. Glycine transport via diffusion (extracellular to periplasm) (GLYtex)
   Glycine [extracellular space] <=> Glycine [periplasm]

4. L-glutamine transport via diffusion (extracellular to periplasm) (GLNtex)
   L-Glutamine [extracellular space] <=> L-Glutamine [periplasm]

5. iron (II) transport via diffusion (extracellular to periplasm) (FE2tex)
   Fe2+ [extracellular space] <=> Fe2+ [periplasm]

6. molybdate transport via diffusion (extracellular to periplasm) (MOBDtex)
   Molybdate [extracellular space] <=> Molybdate [periplasm]

7. H2O transport via diffusion (extracellular to periplasm) (H2Otex)
   H2O [extracellular space] <=> H2O [periplasm]

8. proton transport via diffusion (extracellular to periplasm) (Htex)
   H+ [extracellular space] <=> H+ [periplasm]

9. Malate transport via diffusion (extracellular to periplasm) (MALtex)
   L-Malate [extracellular space] <=> L-Malate [periplasm]

10. pyruvate transport via diffusion (extracellular to periplasm) (PYRtex)
   Pyruvate [extracellular space] <=> Pyruvate [periplasm]

11. alpha-ketoglutarate transport via diffusion (extracellular to periplasm) (AKGtex)
   2-Oxoglutarate [extracellular space] <=> 2-Oxoglutarate [periplasm]

12. hydrogen transport (H2tex)
   H2 [extracellular space] <=> H2 [periplasm]

13. sucrose transport transport via diffusion (extracellular to periplasm) (SUCRtex)
   Sucrose [extracellular space] <=> Sucrose [periplasm]

14. glucose transport via diffusion (extracellular to periplasm) (GLCtex)
   D-Glucose [extracellular space] <=> D-Glucose [periplasm]

15. L-leucine transport via diffusion (extracellular to periplasm) (LEUtex)
   L-Leucine [extracellular space] <=> L-Leucine [periplasm]

16. copper (Cu+2) transport via diffusion (extracellular to periplasm) (CU2tex)
   Cu2+ [extracellular space] <=> Cu2+ [periplasm]

17. L-alanine transport via diffusion (extracellular to periplasm) (ALAtex)
   L-Alanine [extracellular space] <=> L-Alanine [periplasm]

18. ammonia transport via diffusion (extracellular to periplasm) (NH4tex)
   Ammonium [extracellular space] <=> Ammonium [periplasm]

19. L-arginine transport via diffusion (extracellular to periplasm) (ARGtex)
   L-Arginine [extracellular space] <=> L-Arginine [periplasm]

20. sulfate transport via diffusion (extracellular to periplasm) (SO4tex)
   Sulfate [extracellular space] <=> Sulfate [periplasm]

21. spermidine transport via diffusion (extracellular to periplasm) (SPMDtex)
   Spermidine [extracellular space] <=> Spermidine [periplasm]

22. L-proline transport via diffusion (extracellular to periplasm) (PROtex)
   L-Proline [extracellular space] <=> L-Proline [periplasm]

23. putrescine transport via diffusion (extracellular to periplasm) (PTRCtex)
   Putrescine [extracellular space] <=> Putrescine [periplasm]

24. Ethanol transport via diffusion (extracellular to periplasm) (ETOHtex)
   Ethanol [extracellular space] <=> Ethanol [periplasm]

25. L-histidine transport via diffusion (extracellular to periplasm) (HIStex)
   L-Histidine [extracellular space] <=> L-Histidine [periplasm]

26. oxygen transport via diffusion (extracellular to periplasm) (O2tex)
   O2 [extracellular space] <=> O2 [periplasm]

27. iron (III) transport via diffusion (extracellular to periplasm) (FE3tex)
   Fe3+ [extracellular space] <=> Fe3+ [periplasm]

28. acetate transport via diffusion (extracellular to periplasm) (ACtex)
   Acetate [extracellular space] <=> Acetate [periplasm]

29. Manganese (Mn+2) transport via diffusion (extracellular to periplasm) (MNtex)
   Mn2+ [extracellular space] <=> Mn2+ [periplasm]

30. sodium transport via diffusion (extracellular to periplasm) (NAtex)
   Sodium [extracellular space] <=> Sodium [periplasm]

31. L-lysine transport via diffusion (extracellular to periplasm) (LYStex)
   L-Lysine [extracellular space] <=> L-Lysine [periplasm]

32. Urea transport via diffusion (extracellular to periplasm) (UREAtex)
   Urea [extracellular space] <=> Urea [periplasm]

33. nitrate transport via diffusion (extracellular to periplasm) (NO3tex)
   Nitrate [extracellular space] <=> Nitrate [periplasm]

34. fumarate transport via diffusion (extracellular to periplasm) (FUMtex)
   Fumarate [extracellular space] <=> Fumarate [periplasm]

35. D-fructose transport via diffusion (extracellular to periplasm) (FRUtex)
   D-Fructose [extracellular space] <=> D-Fructose [periplasm]

36. cobalt (Co+2) transport via diffusion (extracellular to periplasm) (COBALT2tex)
   Co2+ [extracellular space] <=> Co2+ [periplasm]

37. succinate transport via diffusion (extracellular to periplasm) (SUCCtex)
   Succinate [extracellular space] <=> Succinate [periplasm]

38. Cyanate transport via diffusion (extracellular to periplasm) (CYNTtex)
   Cyanate [extracellular space] <=> Cyanate [periplasm]

39. phosphate transport via diffusion (extracellular to periplasm) (PItex)
   Phosphate [extracellular space] <=> Phosphate [periplasm]

40. citrate transport via diffusion (extracellular to periplasm) (CITtex)
   Citrate [extracellular space] <=> Citrate [periplasm]

41. L-serine transport via diffusion (extracellular to periplasm) (SERtex)
   L-Serine [extracellular space] <=> L-Serine [periplasm]

42. CO2 transport via diffusion (extracellular to periplasm) (CO2tex)
   CO2 [extracellular space] <=> CO2 [periplasm]

43. zinc (Zn+2) transport via diffusion (extracellular to periplasm) (Zn2tex)
   Zinc [extracellular space] <=> Zinc [periplasm]

44. magnesium (Mg+2) transport via diffusion (extracellular to periplasm) (MG2tex)
   magnesium [extracellular space] <=> magnesium [periplasm]